AGORA2 Enterococcus faecium LCT EF90: Sulfur metabolism
Organism: Enterococcus faecium LCT EF90
6 reactions and 13 genes.

reaction | equation | compartment | EC | gene rule | PMID
ACOASL: S-Alkyl-L-cysteine S-oxide alkyl-sulfenate-lyase | S-Alkyl-L-cysteine S-oxide <-> 2-aminoacrylic acid + Alkyl sulfenate | cytosol | - | WP_002292688.1 or W75_RS0113530 | -
H2O2OR: thiol-containing-reductant:hydroperoxide oxidoreductase | 2 Aryl thiol + Hydroperoxide <-> H2O + alcohol + Oxidized thiol-containing reductant (R-S-S-R) | cytosol | - | WP_002307605.1 or WP_002290708.1 | -
MESAAOR: 2-mercaptoethanesulfonate,acetoacetate:NADP+ oxidoreductase | Acetoacetate + Coenzyme M + NADP+ <-> CO2 + NADPH + 2-(2-Oxopropylthio)ethanesulfonate | cytosol | - | WP_016853045.1 | -
MPTGPH: S-Methyl-3-phospho-1-thio-D-glycerate phosphohydrolase | H2O + S-Methyl-3-phospho-1-thio-D-glycerate <-> H+ + S-Methyl-1-thio-D-glycerate + phosphate | cytosol | - | WP_002329269.1 | -
TRDRr: Thioredoxin reductase (EC 1.8.1.9) | H+ + NADPH + Oxidized thioredoxin <-> NADP+ + Reduced thioredoxin | cytosol | 1.8.1.9 | W75_RS0113540 or W75_RS0101520 | -
TSULST: Thiosulfate thiol sulfurtransferase | 2 Reduced glutathione + thiosulfate(2-) <-> Oxidized glutathione + Hydrogen sulfide + Sulfite | cytosol | - | WP_002291210.1 or W75_RS0102975 or E6A31_RS02360 [WP_002286736.1] or W75_RS0112945 or WP_016853083.1 | -

Genes: WP_002292688.1, W75_RS0113530, WP_002307605.1, WP_002290708.1, WP_016853045.1, WP_002329269.1, W75_RS0113540, W75_RS0101520, WP_002291210.1, W75_RS0102975, E6A31_RS02360, W75_RS0112945, WP_016853083.1